A KEGG organism pathway
Organism: Cutibacterium acnes KPA171202 (Prokaryotes > Bacteria > Actinomycetota > Cutibacterium)
Genes are placed on KEGG's reference pathway by orthology. The organism may not use every step.

Interactions and regulation (reference wiring, genes placed by orthology):
  PPA0501 [moaD] binds PPA0518 [moeB].
  PPA0501 [moaD] activates PPA0500 [MOCS2B].
  PPA1116 [iscS] activates PPA0518 [moeB].

Genes:
  PPA1116: aminotransferase class V, putative cysteine desulfurase [K04487; EC 2.8.1.7]
  PPA1117: probable tRNA (5-methylaminomethyl-2-thiouridylate)-methyltransferase [K00566; EC 2.8.1.13]
  PPA0500: molybdopterin synthase MoaE [K03635; EC 2.8.1.12]
  PPA0502: molybdenum cofactor biosynthesis enzyme [K03639; EC 4.1.99.22]
  PPA0501: putative molybdopterin converting factor [K03636]
  PPA0518: putative molybdopterin biosynthesis protein MoeB [K21029; EC 2.7.7.80]
  PPA0498: molybdenum cofactor biosynthesis protein [K03637; EC 4.6.1.17]

The pathway described above: Sulfur relay system - Cutibacterium acnes KPA171202
KEGG pathway pac04122
Class: Genetic Information Processing > Folding, sorting and degradation
